One subsystem of SRR9220558.asm1 (Gibbons-Lab/2021_microbiome_course_data), a genome-scale metabolic model of an organism or community that the file does not name: 9 reactions and 9 genes.
The model file names no subsystems; reactions are grouped by the subsystem or pathway that their identifiers have in BiGG, VMH, KEGG or MetaCyc, so a group may be only a fragment of its pathway.

1. Carboxymycobactin secretion  to periplasm
   Carboxymycobactin T (R=8 carbon, final carbon is carboxyl group) [cytosol] + H+ [periplasm] => Carboxymycobactin T (R=8 carbon, final carbon is carboxyl group) [periplasm] + H+ [cytosol]

2. Carboxymycobactin secretion  to extracellular
   Carboxymycobactin T (R=8 carbon, final carbon is carboxyl group) [periplasm] + H+ [periplasm] => Carboxymycobactin T (R=8 carbon, final carbon is carboxyl group) [extracellular space] + H+ [cytosol]

3. Iron transport from ferric dicitrate via ABC system  periplasm
   ATP [cytosol] + Fe(III)dicitrate [periplasm] + H2O [cytosol] => ADP [cytosol] + Fe(III)dicitrate [cytosol] + H+ [cytosol] + Phosphate [cytosol]
   Genes: k141_240_50 or (k141_235_8 and k141_235_9 and k141_29_18)

4. Ferric dicitrate chelation
   2 Citrate + Iron (Fe3+) <=> Fe(III)dicitrate  (cytosol)
   Genes: none (spontaneous)

5. Ferric dicitrate reductase  fmn
   2 Fe(III)dicitrate + Reduced FMN => 4 Citrate + 2 Fe2+ + FMN C17H19N4O9P + 2 H+  (cytosol)
   Genes: k141_212_91

6. Ferrypioverdine  Pputida specific  Ton dependent transport
   Ferrypyoverdine P putida KT2440 specific [extracellular space] + H+ [periplasm] => Ferrypyoverdine P putida KT2440 specific [periplasm] + H+ [cytosol]
   Genes: k141_150_1 and k141_150_2 and k141_89_7

7. Ferrypyoverdine  dissociation reduction  Pputida specific
   2 Ferrypyoverdine P putida KT2440 specific + Reduced pyrroloquinoline-quinone <=> 2 Fe2+ + 2 H+ + Pyrroloquinoline-quinone + 2 Pyoverdine P putida specific  (periplasm)

8. Pyoverdine export system
   ATP [cytosol] + H2O [cytosol] + Pyoverdine P putida specific [periplasm] => ADP [cytosol] + H+ [cytosol] + Phosphate [cytosol] + Pyoverdine P putida specific [extracellular space]
   Genes: k141_272_84

9. Ferripyoverdine complex formation  P putida KT2440 specific
   Iron (Fe3+) + Pyoverdine P putida specific <=> Ferrypyoverdine P putida KT2440 specific  (extracellular space)
   Genes: none (spontaneous)

Genes: k141_240_50, k141_235_8, k141_235_9, k141_29_18, k141_212_91, k141_150_1, k141_150_2, k141_89_7, k141_272_84

Subsystem: Iron uptake and metabolism